A KEGG organism pathway
Organism: Sulfobacillus acidophilus DSM 10332 (Prokaryotes > Bacteria > Clostridia > Sulfobacillus)
The steps and any description are KEGG's general ones. This genome's genes are matched to them by orthology.

[Reactions]
- L-Glutamate => L-Glutamyl 5-phosphate. ATP + L-Glutamate <=> ADP + L-Glutamyl 5-phosphate (R00239, EC 2.7.2.11). Catalysed by glutamate 5-kinase: Sulac_0857.
- L-Glutamyl 5-phosphate => L-Glutamate 5-semialdehyde. L-Glutamate 5-semialdehyde + Orthophosphate + NADP+ <=> L-Glutamyl 5-phosphate + NADPH + H+ (R03313, EC 1.2.1.41). Catalysed by glutamate-5-semialdehyde dehydrogenase: Sulac_0858.

Name of this pathway: Carbapenem biosynthesis - Sulfobacillus acidophilus DSM 10332
KEGG pathway sap00332
Class: Metabolism > Biosynthesis of other secondary metabolites
